A KEGG organism pathway
Organism: Chlamydia trachomatis D-EC (Prokaryotes > Bacteria > Chlamydiota > Chlamydia)
Genes are placed on KEGG's reference pathway by orthology. The organism may not use every step.

Reactions:
  D-Mannose 6-phosphate <=> D-Mannose 1-phosphate (R01818, EC 5.4.2.8). Catalysed by phosphomannomutase: mrsA_1 (CTDEC_0295).
  D-Fructose 6-phosphate => D-Fructose 1,6-bisphosphate. ATP + D-Fructose 6-phosphate <=> ADP + D-Fructose 1,6-bisphosphate (R00756, EC 2.7.1.11). Catalysed by 6-phosphofructokinase 1: pfkA_1 (CTDEC_0205).
  D-Fructose 6-phosphate <=> D-Fructose 1,6-bisphosphate. Diphosphate + D-Fructose 6-phosphate <=> Orthophosphate + D-Fructose 1,6-bisphosphate (R00764, EC 2.7.1.90). Catalysed by diphosphate-dependent phosphofructokinase: pfkA_2 (CTDEC_0207).
  D-Fructose 1,6-bisphosphate <=> D-Glyceraldehyde 3-phosphate. D-Fructose 1,6-bisphosphate <=> Glycerone phosphate + D-Glyceraldehyde 3-phosphate (R01068, EC 4.1.2.13). Catalysed by fructose-bisphosphate aldolase, class I: dhnA (CTDEC_0215).
  D-Glyceraldehyde 3-phosphate <=> Glycerone phosphate (R01015, EC 5.3.1.1). Catalysed by triosephosphate isomerase (TIM): tpiA (CTDEC_0328).
  D-Fructose 1-phosphate <=> Glycerone phosphate + D-Glyceraldehyde (R02568, EC 4.1.2.13). Catalysed by fructose-bisphosphate aldolase, class I: dhnA.

The pathway described above: Fructose and mannose metabolism - Chlamydia trachomatis D-EC
KEGG pathway ctd00051
Class: Metabolism > Carbohydrate metabolism
